Carbon metabolism - Lentisphaerota bacterium zth2
KEGG pathway lbv01200
Organism: Lentisphaerota bacterium zth2 (Prokaryotes > Bacteria > Lentisphaerota > unclassified Lentisphaerota)
Genes are placed on KEGG's reference pathway by orthology. The organism may not use every step.
Only part of this genome's gene assignments is listed here.
Class: Pathway map

[Glycolysis (Embden-Meyerhof pathway), glucose => pyruvate (module M00001, complete in this genome)]
1. alpha-D-Glucose => alpha-D-Glucose 6-phosphate. Reaction R01786 or R02189 or R09085.
2. alpha-D-Glucose 6-phosphate <=> D-Fructose 6-phosphate (R13199, EC 5.3.1.9). Catalysed by glucose-6-phosphate isomerase: pgi (JYG24_09820).
3. D-Fructose 6-phosphate => D-Fructose 1,6-bisphosphate. ATP + D-Fructose 6-phosphate <=> ADP + D-Fructose 1,6-bisphosphate (R00756, EC 2.7.1.11). Catalysed by 6-phosphofructokinase 1: JYG24_07165.
4. D-Fructose 1,6-bisphosphate <=> Glycerone phosphate + D-Glyceraldehyde 3-phosphate (R01068, EC 4.1.2.13). Catalysed by fructose-bisphosphate aldolase, class II: fbaA (JYG24_00280).
5. Glycerone phosphate <=> D-Glyceraldehyde 3-phosphate. D-Glyceraldehyde 3-phosphate <=> Glycerone phosphate (R01015, EC 5.3.1.1). Catalysed by triosephosphate isomerase (TIM): JYG24_06395.
6. D-Glyceraldehyde 3-phosphate <=> 3-Phospho-D-glyceroyl phosphate. D-Glyceraldehyde 3-phosphate + Orthophosphate + NAD+ <=> 3-Phospho-D-glyceroyl phosphate + NADH + H+ (R01061, EC 1.2.1.12). Catalysed by glyceraldehyde 3-phosphate dehydrogenase (phosphorylating): gap (JYG24_12870).
7. 3-Phospho-D-glyceroyl phosphate <=> 3-Phospho-D-glycerate. Reaction R01512.
8. 3-Phospho-D-glycerate <=> 2-Phospho-D-glycerate. Reaction R01518.
9. 2-Phospho-D-glycerate <=> Phosphoenolpyruvate. 2-Phospho-D-glycerate <=> Phosphoenolpyruvate + H2O (R00658, EC 4.2.1.11). Catalysed by enolase 1/2/3: eno (JYG24_09330), eno (JYG24_09400).
10. Phosphoenolpyruvate => Pyruvate. ATP + Pyruvate <=> ADP + Phosphoenolpyruvate (R00200, EC 2.7.1.40). Catalysed by pyruvate kinase: pyk (JYG24_10115).

[Pentose phosphate pathway, oxidative phase, glucose-6P => ribulose-5P (module M00006, complete in this genome)]
1. beta-D-Glucose 6-phosphate => D-Glucono-1,5-lactone 6-phosphate. beta-D-Glucose 6-phosphate + NADP+ <=> D-Glucono-1,5-lactone 6-phosphate + NADPH + H+ (R02736, EC 1.1.1.363, 1.1.1.49). Catalysed by glucose-6-phosphate 1-dehydrogenase: zwf (JYG24_11550). Alternatively: beta-D-Glucose 6-phosphate + NAD+ <=> D-Glucono-1,5-lactone 6-phosphate + NADH + H+ (R10907, EC 1.1.1.363). Catalysed by glucose-6-phosphate 1-dehydrogenase: zwf.
2. D-Glucono-1,5-lactone 6-phosphate => 6-Phospho-D-gluconate. D-Glucono-1,5-lactone 6-phosphate + H2O <=> 6-Phospho-D-gluconate (R02035, EC 3.1.1.31). Catalysed by 6-phosphogluconolactonase: pgl (JYG24_08350); 6-phosphogluconolactonase: JYG24_06170.
3. 6-Phospho-D-gluconate => D-Ribulose 5-phosphate. 6-Phospho-D-gluconate + NADP+ <=> D-Ribulose 5-phosphate + CO2 + NADPH + H+ (R01528, EC 1.1.1.44). Catalysed by 6-phosphogluconate dehydrogenase: gnd (JYG24_00965). Alternatively: 6-Phospho-D-gluconate + NAD+ <=> D-Ribulose 5-phosphate + CO2 + NADH + H+ (R10221, EC 1.1.1.343). Catalysed by 6-phosphogluconate dehydrogenase: gnd.

[Pyruvate oxidation, pyruvate => acetyl-CoA (module M00307, complete in this genome)]
1. Pyruvate + Thiamin diphosphate => 2-(alpha-Hydroxyethyl)thiamine diphosphate. Reaction R00014.
2. 2-(alpha-Hydroxyethyl)thiamine diphosphate + Enzyme N6-(lipoyl)lysine => [Dihydrolipoyllysine-residue acetyltransferase] S-acetyldihydrolipoyllysine + Thiamin diphosphate. Reaction R03270.
3. [Dihydrolipoyllysine-residue acetyltransferase] S-acetyldihydrolipoyllysine => Acetyl-CoA + Enzyme N6-(dihydrolipoyl)lysine. Reaction R02569.
- Alternative to steps 1-3: Pyruvate => Acetyl-CoA. Pyruvate + CoA + NAD+ <=> Acetyl-CoA + CO2 + NADH + H+ (R00209, EC 1.2.1.104). Catalysed by dihydrolipoyl dehydrogenase: lpdA (JYG24_07675). Alternatively: 2 Reduced ferredoxin + Acetyl-CoA + CO2 + 2 H+ <=> 2 Oxidized ferredoxin + Pyruvate + CoA (R01196, EC 1.2.7.1). Catalysed by pyruvate-ferredoxin/flavodoxin oxidoreductase: nifJ (JYG24_04845). Alternatively: Pyruvate + CoA + Oxidized flavodoxin <=> Acetyl-CoA + CO2 + Reduced flavodoxin (R10866, EC 1.2.8.1). Catalysed by pyruvate-ferredoxin/flavodoxin oxidoreductase: nifJ.
4. Enzyme N6-(dihydrolipoyl)lysine => Enzyme N6-(lipoyl)lysine. Enzyme N6-(dihydrolipoyl)lysine + NAD+ <=> Enzyme N6-(lipoyl)lysine + NADH + H+ (R07618, EC 1.8.1.4). Catalysed by dihydrolipoyl dehydrogenase: lpdA.

[Citrate cycle, first carbon oxidation, oxaloacetate => 2-oxoglutarate (module M00010, complete in this genome)]
1. Oxaloacetate + Acetyl-CoA <=> Citrate. Citrate + CoA <=> Acetyl-CoA + H2O + Oxaloacetate (R00351, EC 2.3.3.1). Catalysed by citrate synthase: JYG24_03340.
2. Citrate => Isocitrate. Reaction R01325 then R01900 or R01324.
3. Isocitrate => 2-Oxoglutarate. Isocitrate + NADP+ <=> Oxalosuccinate + NADPH + H+ (R01899, EC 1.1.1.42). Catalysed by isocitrate dehydrogenase: icd (JYG24_10285). Then: Oxalosuccinate <=> 2-Oxoglutarate + CO2 (R00268, EC 1.1.1.42). Catalysed by isocitrate dehydrogenase: icd. Alternatively: Isocitrate + NADP+ <=> 2-Oxoglutarate + CO2 + NADPH + H+ (R00267, EC 1.1.1.42). Catalysed by isocitrate dehydrogenase: icd.

[CAM (Crassulacean acid metabolism), light (module M00169, complete in this genome)]
1. (S)-Malate <=> Pyruvate + CO2. (S)-Malate + NADP+ <=> Pyruvate + CO2 + NADPH + H+ (R00216, EC 1.1.1.40). Catalysed by malate dehydrogenase (oxaloacetate-decarboxylating)(NADP+): JYG24_09665.
2. Pyruvate => Phosphoenolpyruvate. ATP + Pyruvate + Orthophosphate <=> AMP + Phosphoenolpyruvate + Diphosphate (R00206, EC 2.7.9.1). Catalysed by pyruvate, orthophosphate dikinase: JYG24_05635.

[Pentose phosphate pathway (Pentose phosphate cycle) (module M00004, partly present)]
1. beta-D-Glucose 6-phosphate => D-Glucono-1,5-lactone 6-phosphate. Reaction R02736 (zwf), as in step 1 of module M00006. Alternatively: Reaction R10907 (zwf), as in step 1 of module M00006.
2. D-Glucono-1,5-lactone 6-phosphate => 6-Phospho-D-gluconate. Reaction R02035 (pgl, JYG24_06170), as in step 2 of module M00006.
3. 6-Phospho-D-gluconate => D-Ribulose 5-phosphate. Reaction R01528 (gnd), as in step 3 of module M00006. Alternatively: Reaction R10221 (gnd), as in step 3 of module M00006.
4. D-Ribulose 5-phosphate <=> D-Xylulose 5-phosphate (R01529, EC 5.1.3.1). Catalysed by ribulose-phosphate 3-epimerase: rpe (JYG24_08505).
5. From the product of step 3: D-Ribulose 5-phosphate <=> D-Ribose 5-phosphate. Reaction R01056.
6. D-Ribose 5-phosphate + D-Xylulose 5-phosphate <=> Sedoheptulose 7-phosphate + D-Glyceraldehyde 3-phosphate. Reaction R01641.
7. Sedoheptulose 7-phosphate + D-Glyceraldehyde 3-phosphate <=> D-Erythrose 4-phosphate + D-Fructose 6-phosphate (R08575, EC 2.2.1.2). Catalysed by transaldolase: JYG24_05095.
8. D-Erythrose 4-phosphate + D-Xylulose 5-phosphate <=> D-Fructose 6-phosphate + D-Glyceraldehyde 3-phosphate. Reaction R01067.
9. D-Fructose 6-phosphate <=> alpha-D-Glucose 6-phosphate. Reaction R13199 (pgi), as in step 2 of module M00001.
10. alpha-D-Glucose 6-phosphate <=> beta-D-Glucose 6-phosphate (R02739, EC 5.3.1.9). Catalysed by glucose-6-phosphate isomerase: pgi.

[Glycine cleavage system (module M00621, partly present)]
1. Glycine + Lipoylprotein <=> [Protein]-S8-aminomethyldihydrolipoyllysine + CO2 (R03425, EC 1.4.4.2). Catalysed by glycine cleavage system P protein (glycine dehydrogenase) subunit 1: gcvPA (JYG24_10620).
2. [Protein]-S8-aminomethyldihydrolipoyllysine + Tetrahydrofolate <=> Dihydrolipoylprotein + 5,10-Methylenetetrahydrofolate + Ammonia (R04125, EC 2.1.2.10). Catalysed by glycine cleavage system T protein (aminomethyltransferase): gcvT (JYG24_10630).
3. Dihydrolipoylprotein => Lipoylprotein. Dihydrolipoylprotein + NAD+ <=> Lipoylprotein + NADH + H+ (R03815, EC 1.8.1.4). Catalysed by dihydrolipoyl dehydrogenase: lpdA.
4. From the substrate of step 2: Glycine + Tetrahydrofolate => Ammonia + 5,10-Methylenetetrahydrofolate. Glycine + Tetrahydrofolate + NAD+ <=> 5,10-Methylenetetrahydrofolate + Ammonia + CO2 + NADH + H+ (R01221, EC 1.4.1.27). Catalysed by glycine cleavage system P protein (glycine dehydrogenase) subunit 1: gcvPA; dihydrolipoyl dehydrogenase: lpdA; glycine cleavage system T protein (aminomethyltransferase): gcvT; glycine cleavage system H protein: gcvH (JYG24_10625).

[Further reactions]
- Acetyl-CoA => Malonyl-CoA. ATP + Acetyl-CoA + HCO3- <=> ADP + Orthophosphate + Malonyl-CoA (R00742, EC 6.4.1.2). Catalysed by acetyl-CoA carboxylase, biotin carboxylase subunit: accC (JYG24_01010); acetyl-CoA carboxylase biotin carboxyl carrier protein: accB (JYG24_01005).
- (R)-Methylmalonyl-CoA <=> Succinyl-CoA (R00833, EC 5.4.99.2). Catalysed by methylmalonyl-CoA mutase: scpA (JYG24_03465).
- Acetoacetyl-CoA <=> (R)-3-Hydroxybutanoyl-CoA. (R)-3-Hydroxybutanoyl-CoA + NADP+ <=> Acetoacetyl-CoA + NADPH + H+ (R01977, EC 1.1.1.36). Catalysed by acetoacetyl-CoA reductase: phbB (JYG24_11325).
- D-Erythrose 4-phosphate + Glycerone phosphate => Sedoheptulose 1,7-bisphosphate. Sedoheptulose 1,7-bisphosphate <=> Glycerone phosphate + D-Erythrose 4-phosphate (R01829, EC 4.1.2.13). Catalysed by fructose-bisphosphate aldolase, class II: fbaA.
- Acetyl phosphate <=> Acetyl-CoA. Acetyl-CoA + Orthophosphate <=> CoA + Acetyl phosphate (R00230, EC 2.3.1.8). Catalysed by phosphate acetyltransferase: pta (JYG24_06655).
- Acetate => Acetyl-CoA. ATP + Acetate + CoA <=> AMP + Diphosphate + Acetyl-CoA (R00235, EC 6.2.1.1). Catalysed by acetyl-CoA synthetase: acs (JYG24_11320).
- 10-Formyltetrahydrofolate => 5,10-Methenyltetrahydrofolate. 5,10-Methenyltetrahydrofolate + H2O <=> 10-Formyltetrahydrofolate + H+ (R01655, EC 3.5.4.9). Catalysed by methylenetetrahydrofolate dehydrogenase (NADP+) / methenyltetrahydrofolate cyclohydrolase: folD (JYG24_01590).
- 5,10-Methenyltetrahydrofolate => 5,10-Methylenetetrahydrofolate. 5,10-Methylenetetrahydrofolate + NADP+ <=> 5,10-Methenyltetrahydrofolate + NADPH (R01220, EC 1.5.1.5). Catalysed by methylenetetrahydrofolate dehydrogenase (NADP+) / methenyltetrahydrofolate cyclohydrolase: folD.
- 2-Dehydro-3-deoxy-6-phospho-D-gluconate <=> D-Glyceraldehyde 3-phosphate + Pyruvate (R05605, EC 4.1.2.14). Catalysed by 2-dehydro-3-deoxyphosphogluconate aldolase / (4S)-4-hydroxy-2-oxoglutarate aldolase: eda (JYG24_00905).
- 3-Phosphonooxypyruvate => O-Phospho-L-serine. O-Phospho-L-serine + 2-Oxoglutarate <=> 3-Phosphonooxypyruvate + L-Glutamate (R04173, EC 2.6.1.52). Catalysed by phosphoserine aminotransferase: serC (JYG24_13035).
- 2-Oxoglutarate => Succinyl-CoA. 2-Oxoglutarate + CoA + NAD+ <=> Succinyl-CoA + CO2 + NADH + H+ (R08549, EC 1.2.1.105). Catalysed by dihydrolipoyl dehydrogenase: lpdA.
- alpha-D-Glucose 6-phosphate <=> beta-D-Fructose 6-phosphate (R02740, EC 5.3.1.9). Catalysed by glucose-6-phosphate isomerase: pgi.

[Modules complete in this genome]
- Citrate cycle, first carbon oxidation, oxaloacetate => 2-oxoglutarate (M00010)
- Glycolysis, core module involving three-carbon compounds (M00002)
- Pentose phosphate pathway, oxidative phase, glucose-6P => ribulose-5P (M00006)
- Glycolysis (Embden-Meyerhof pathway), glucose => pyruvate (M00001)
- Phosphate acetyltransferase-acetate kinase pathway, acetyl-CoA => acetate (M00579)
- Pyruvate oxidation, pyruvate => acetyl-CoA (M00307)
- CAM (Crassulacean acid metabolism), light (M00169)
